Pathway: ABC transporters - Bartonella sp. A1379B
KEGG pathway bara02010
Organism: Bartonella sp. A1379B (Prokaryotes > Bacteria > Alphaproteobacteria > Bartonella)
Derived from the reference map by orthology, which does not show that the pathway is active here.
Class: Environmental Information Processing > Membrane transport

The ATP-binding cassette (ABC) transporters form one of the largest known protein families, and are widespread in bacteria, archaea, and eukaryotes. They couple ATP hydrolysis to active transport of a wide variety of substrates such as ions, sugars, lipids, sterols, peptides, proteins, and drugs. The structure of a prokaryotic ABC transporter usually consists of three components; typically two integral membrane proteins each having six transmembrane segments, two peripheral proteins that bind and hydrolyze ATP, and a periplasmic (or lipoprotein) substrate-binding protein. Many of the genes for the three components form operons as in fact observed in many bacterial and archaeal genomes. On the other hand, in a typical eukaryotic ABC transporter, the membrane spanning protein and the ATP-binding protein are fused, forming a multi-domain protein with the membrane-spanning domain (MSD) and the nucleotide-binding domain (NBD).

[Interactions and regulation (reference wiring, genes placed by orthology)]
Key: -> activation, -| inhibition, => induced expression, =| repressed expression, --- binding, -+- dissociation, ..> indirect effect, -/- lost interaction, ... state change.
Orthophosphate is linked to the complex of BA1379B_000580 [pstB] + BA1379B_000570 [pstA] + BA1379B_000560 [pstC] + BA1379B_000550 [pstS] (relation type not given)
L-Glutamate/L-Aspartate is linked to the complex of BA1379B_003280 [gltL] + BA1379B_003300 [gltJ] + BA1379B_003290 [gltK] + BA1379B_003310 [gltI] (relation type not given)
Lipoprotein is linked to the complex of BA1379B_005240 [lolD] + BA1379B_005230 [lolC_E_F] (relation type not given)
Lipopolysaccharide is linked to the complex of BA1379B_012510 [lptB] + BA1379B_007090 [lptG] + BA1379B_007080 [lptF] (relation type not given)
Heme is linked to the complex of BA1379B_013420 [ccmA] + BA1379B_013410 [ccmB] + BA1379B_013400 [ccmC] (relation type not given)
L-Valine/L-Leucine/L-Isoleucine is linked to the complex of BA1379B_004890 [livF] + BA1379B_004900 [livG] + BA1379B_004910 [livM] + BA1379B_004920 [livH] + BA1379B_004930 [livK] (relation type not given)
Fe2+/Manganese is linked to the complex of BA1379B_013170 [sitB] + BA1379B_013190 [sitD] + BA1379B_013180 [sitC] + BA1379B_013160 [sitA] (relation type not given)
Biotin is linked to the complex of BA1379B_000870 [bioN] + BA1379B_000880 [bioM] + BA1379B_000860 [bioY] (relation type not given)
Biotin is linked to BA1379B_000860 [bioY] (relation type not given)
sn-Glycerol 3-phosphate is linked to the complex of BA1379B_001940 [ugpC] + BA1379B_001950 [ugpE] + BA1379B_001960 [ugpA] + BA1379B_001970 [ugpB] (relation type not given)

[Genes]
BA1379B_001970: carbohydrate ABC transporter substrate-binding protein, CUT1 family [K05813]
BA1379B_001960: carbohydrate ABC transporter membrane protein 1,CUT1 family [K05814]
BA1379B_001950: carbohydrate ABC transporter membrane protein 2,CUT1 family [K05815]
BA1379B_001940: carbohydrate ABC transporter ATP-binding protein, CUT1 family [K05816; EC 7.6.2.10]
BA1379B_000550: phosphate ABC transporter substrate-binding protein, PhoT family [K02040]
BA1379B_000560: phosphate ABC transporter membrane protein 1, PhoT family [K02037]
BA1379B_000570: phosphate ABC transporter membrane protein 2, PhoT family [K02038]
BA1379B_000580: phosphate ABC transporter ATP-binding protein, PhoT family [K02036; EC 7.3.2.1]
BA1379B_003310: amino acid ABC transporter substrate-binding protein, PAAT family [K10001]
BA1379B_003290: amino acid ABC transporter membrane protein 2, PAAT family [K10002]
BA1379B_003300: amino acid ABC transporter membrane protein 1, PAAT family [K10003]
BA1379B_003280: amino acid ABC transporter ATP-binding protein, PAAT family/L-glutamate ABC transporter ATP-bindingprotein/L-aspartate ABC transporter ATP-binding protein [K10004; EC 7.4.2.1]
BA1379B_004930: amino acid/amide ABC transporter substrate-binding protein, HAAT family [K01999]
BA1379B_004920: amino acid/amide ABC transporter membrane protein 1, HAAT family [K01997]
BA1379B_004910: amino acid/amide ABC transporter membrane protein 2, HAAT family [K01998]
BA1379B_004900: amino acid/amide ABC transporter ATP-binding protein 1, HAAT family [K01995]
BA1379B_004890: amino acid/amide ABC transporter ATP-binding protein 2, HAAT family [K01996]
BA1379B_000500: microcin C transport system permease protein [K13894]
BA1379B_000510: microcin C transport system permease protein [K13895]
BA1379B_000520: microcin C transport system ATP-binding protein [K13896]
BA1379B_013160: manganese/iron transport system substrate-binding protein [K11604]
BA1379B_013180: manganese/iron transport system permease protein [K11605]
BA1379B_013190: manganese/iron transport system permease protein [K11606]
BA1379B_013170: manganese/iron transport system ATP-binding protein [K11607]
BA1379B_000860: biotin transport system substrate-specific component [K03523]
BA1379B_000870: biotin transport system permease protein [K16783]
BA1379B_000880: biotin transport system ATP-binding protein [K16784; EC 7.6.2.-]
BA1379B_005230: lipoprotein-releasing system permease protein [K09808]
BA1379B_005240: lipoprotein-releasing system ATP-binding protein [K09810; EC 7.6.2.-]
BA1379B_013400: heme exporter protein C [K02195]
BA1379B_013410: heme exporter protein B [K02194]
BA1379B_013420: heme exporter protein A [K02193; EC 7.6.2.5]
BA1379B_007080: lipopolysaccharide export system permease protein [K07091]
BA1379B_007090: lipopolysaccharide export system permease protein [K11720]
BA1379B_012510: lipopolysaccharide export system ATP-binding protein [K06861; EC 7.5.2.5]
BA1379B_011430: cell division transport system permease protein [K09811]
BA1379B_011420: cell division transport system ATP-binding protein [K09812]
BA1379B_012750: ATP-binding cassette, subfamily B [K11085; EC 7.5.2.6]
BA1379B_007320: ATP-binding cassette, subfamily B [K24821]
BA1379B_011450: macrolide transport system ATP-binding/permease protein [K05685; EC 7.6.2.-]
